Ascorbate and aldarate metabolism - Clostridium felsineum DSM 7320
KEGG pathway crw00053
Organism: Clostridium felsineum DSM 7320 (Prokaryotes > Bacteria > Clostridia > Clostridium)
Derived from the reference map by orthology, which does not show that the pathway is active here.
Class: Metabolism > Carbohydrate metabolism

## Ascorbate degradation, ascorbate => D-xylulose-5P (module M00550, partly present)
1. Ascorbate => L-Ascorbate 6-phosphate. Protein N(pi)-phospho-L-histidine + Ascorbate <=> Protein histidine + L-Ascorbate 6-phosphate (R07671, EC 2.7.1.194). Catalysed by ascorbate PTS system EIIA or EIIAB component: ulaC (CROST_007210); ascorbate PTS system EIIB component: ulaB (CROST_007230); ascorbate PTS system EIIC component: ulaA (CROST_007220).
2. L-Ascorbate 6-phosphate => 3-Dehydro-L-gulonate 6-phosphate. L-Ascorbate 6-phosphate + H2O <=> 3-Dehydro-L-gulonate 6-phosphate (R07677, EC 3.1.1.-). Catalysed by L-ascorbate 6-phosphate lactonase: ulaG (CROST_007130).
3. 3-Dehydro-L-gulonate 6-phosphate => L-Xylulose 5-phosphate. Reaction R07125. No gene is listed for this step.
4. L-Xylulose 5-phosphate => L-Ribulose 5-phosphate. L-Ribulose 5-phosphate <=> L-Xylulose 5-phosphate (R03244, EC 5.1.3.22). Catalysed by L-ribulose-5-phosphate 3-epimerase: ulaE (CROST_007150).
5. L-Ribulose 5-phosphate <=> D-Xylulose 5-phosphate (R05850, EC 5.1.3.4). Catalysed by L-ribulose-5-phosphate 4-epimerase: ulaF (CROST_007160), araD (CROST_019040).
